Pathway: Metabolic pathways - Pseudomonas bambusae (part 5 of 5)
KEGG pathway pbab01100
Organism: Pseudomonas bambusae (Prokaryotes > Bacteria > other Gammaproteobacteria > Pseudomonas)
Genes are placed on KEGG's reference pathway by orthology. The organism may not use every step.
Only part of this genome's gene assignments is listed here.

Further reactions
  2-Polyprenyl-6-methoxyphenol <=> 2-Polyprenyl-6-methoxy-1,4-benzoquinone. 2-Polyprenyl-6-methoxyphenol + Oxygen <=> 2-Polyprenyl-6-methoxy-1,4-benzoquinone + H2O (R08773, EC 1.14.13.-). Catalysed by 2-octaprenyl-6-methoxyphenol hydroxylase: ubiH.
  Links Ubiquinol and Ubiquinone. 2 Ubiquinol + Oxygen + 4 H+ <=> 2 Ubiquinone + 2 H2O + 4 H+ (R11325, EC 7.1.1.7). Catalysed by cytochrome bd ubiquinol oxidase subunit II: cydB (AAEO81_19780), cydB (AAEO81_26230).
  Links Ubiquinol and Ubiquinone. 2 Ubiquinol + Oxygen + 8 H+ <=> 2 Ubiquinone + 2 H2O + 8 H+ (R11335, EC 7.1.1.3). Catalysed by cytochrome o ubiquinol oxidase subunit I: cyoB (AAEO81_25510).
  UDP-N-acetylmuramoyl-L-alanyl-gamma-D-glutamyl-meso-2,6-diaminopimelate <=> UDP-N-acetylmuramoyl-L-alanyl-D-glutamyl-6-carboxy-L-lysyl-D-alanyl-D-alanine. ATP + UDP-N-acetylmuramoyl-L-alanyl-gamma-D-glutamyl-meso-2,6-diaminopimelate + D-Alanyl-D-alanine <=> ADP + Orthophosphate + UDP-N-acetylmuramoyl-L-alanyl-D-glutamyl-6-carboxy-L-lysyl-D-alanyl-D-alanine (R04617, EC 6.3.2.10). Catalysed by UDP-N-acetylmuramoyl-tripeptide--D-alanyl-D-alanine ligase: murF (AAEO81_06225).
  UDP-N-acetylmuramoyl-L-alanyl-D-glutamyl-6-carboxy-L-lysyl-D-alanyl-D-alanine <=> Undecaprenyl-diphospho-N-acetylmuramoyl-L-alanyl-D-glutamyl-meso-2,6-diaminopimeloyl-D-alanyl-D-alanine. UDP-N-acetylmuramoyl-L-alanyl-D-glutamyl-6-carboxy-L-lysyl-D-alanyl-D-alanine + di-trans,poly-cis-Undecaprenyl phosphate <=> UMP + Undecaprenyl-diphospho-N-acetylmuramoyl-L-alanyl-D-glutamyl-meso-2,6-diaminopimeloyl-D-alanyl-D-alanine (R05630, EC 2.7.8.13). Catalysed by phospho-N-acetylmuramoyl-pentapeptide-transferase: mraY (AAEO81_06230).
  Undecaprenyl-diphospho-N-acetylmuramoyl-L-alanyl-D-glutamyl-meso-2,6-diaminopimeloyl-D-alanyl-D-alanine <=> Undecaprenyl-diphospho-N-acetylmuramoyl-(N-acetylglucosamine)-L-alanyl-D-glutamyl-meso-2,6-diaminopimeloyl-D-alanyl-D-alanine. Undecaprenyl-diphospho-N-acetylmuramoyl-L-alanyl-D-glutamyl-meso-2,6-diaminopimeloyl-D-alanyl-D-alanine + UDP-N-acetyl-alpha-D-glucosamine <=> Undecaprenyl-diphospho-N-acetylmuramoyl-(N-acetylglucosamine)-L-alanyl-D-glutamyl-meso-2,6-diaminopimeloyl-D-alanyl-D-alanine + UDP (R05032, EC 2.4.1.227). Catalysed by UDP-N-acetylglucosamine--N-acetylmuramyl-(pentapeptide) pyrophosphoryl-undecaprenol N-acetylglucosamine transferase: murG (AAEO81_06245).
  UDP-glucose <=> D-Glucose 1-phosphate. UDP-glucose + H2O <=> UMP + D-Glucose 1-phosphate (R00287, EC 3.6.1.9). Catalysed by nucleoside triphosphate diphosphatase: mazG.
  Cellobiose <=> D-Glucose. Cellobiose + H2O <=> 2 D-Glucose (R00306, EC 3.2.1.21). Catalysed by beta-glucosidase: bglX.
  Cellodextrin <=> Cellobiose. Cellodextrin + (n-2) H2O <=> (n-2) D-Glucose + Cellobiose (R02887, EC 3.2.1.21). Catalysed by beta-glucosidase: bglX.
  beta-D-Glucoside <=> D-Glucose. beta-D-Glucoside + H2O <=> D-Glucose + ROH (R03527, EC 3.2.1.21). Catalysed by beta-glucosidase: bglX.
  5-Dehydro-4-deoxy-D-glucarate <=> 2,5-Dioxopentanoate. 5-Dehydro-4-deoxy-D-glucarate <=> 2,5-Dioxopentanoate + H2O + CO2 (R02279, EC 4.2.1.41). Catalysed by 5-dehydro-4-deoxyglucarate dehydratase: kdgD (AAEO81_25790).
  (Indol-3-yl)acetamide <=> Indole-3-acetate. (Indol-3-yl)acetamide + H2O <=> Indole-3-acetate + Ammonia (R03096, EC 3.5.1.4). Catalysed by amidase: AAEO81_19515.
  (Indol-3-yl)acetamide <=> 3-Indoleacetonitrile. (Indol-3-yl)acetamide <=> 3-Indoleacetonitrile + H2O (R04020, EC 4.2.1.84). Catalysed by nitrile hydratase subunit alpha: nthA (AAEO81_15400); nitrile hydratase subunit beta: nthB (AAEO81_15405).
  4-Hydroxybenzoyl-CoA <=> 4-Hydroxybenzoate. 4-Hydroxybenzoyl-CoA + H2O <=> 4-Hydroxybenzoate + CoA (R01301, EC 3.1.2.23). Catalysed by 4-hydroxybenzoyl-CoA thioesterase: ybgC (AAEO81_07260).
  3-Hydroxyanthranilate <=> Cinnavalininate. 2 3-Hydroxyanthranilate + 4 Oxygen <=> Cinnavalininate + 2 Superoxide + 2 Hydrogen peroxide + 2 H+ (R02670, EC 1.11.1.21, 1.11.1.6). Catalysed by catalase: AAEO81_14010, AAEO81_17805; catalase-peroxidase: katG.
  Nicotinate D-ribonucleotide <=> Nicotinate. Nicotinate D-ribonucleotide + Diphosphate + ADP + Orthophosphate <=> Nicotinate + 5-Phospho-alpha-D-ribose 1-diphosphate + ATP + H2O + H+ (R01724, EC 6.3.4.21). Catalysed by nicotinate phosphoribosyltransferase: pncB (AAEO81_27755).
  Nicotinate <=> Nicotinamide. Nicotinamide + H2O <=> Nicotinate + Ammonia (R01268, EC 3.5.1.19). Catalysed by nicotinamidase/pyrazinamidase: pncA (AAEO81_19040).
  Nicotinate D-ribonucleotide <=> Deamino-NAD+. Deamino-NAD+ + H2O <=> AMP + Nicotinate D-ribonucleotide (R03004, EC 3.6.1.22, 3.6.1.9). Catalysed by NAD+ diphosphatase: nudC (AAEO81_14655); nucleoside triphosphate diphosphatase: mazG.
  Nicotinate D-ribonucleotide <=> Nicotinate D-ribonucleoside. Nicotinate D-ribonucleotide + H2O <=> Nicotinate D-ribonucleoside + Orthophosphate (R03346, EC 3.1.3.5). Catalysed by 5'/3'-nucleotidase: surE.
  NAD+ <=> NADP+. NADPH + NAD+ <=> NADP+ + NADH (R00112, EC 1.6.1.1). Catalysed by NAD(P) transhydrogenase: sthA (AAEO81_12390).
  NAD+ <=> NADP+. NADPH + NAD+ + H+ <=> NADP+ + NADH + H+ (R13176, EC 7.1.1.1). Catalysed by proton-translocating NAD(P)+ transhydrogenase subunit beta: AAEO81_01410.
  dGDP <=> dGTP. dGTP + Pyruvate <=> dGDP + Phosphoenolpyruvate (R01858, EC 2.7.1.40). Catalysed by pyruvate kinase: pyk.
  dGDP <=> dGMP. ATP + dGMP <=> ADP + dGDP (R02090, EC 2.7.4.8). Catalysed by guanylate kinase: gmk.
  dCDP <=> dCMP. ATP + dCMP <=> ADP + dCDP (R01665, EC 2.7.4.25). Catalysed by CMP/dCMP kinase: cmk.
  Links Enzyme N6-(lipoyl)lysine + 4-Methyl-2-oxopentanoate and [Dihydrolipoyllysine-residue (2-methylpropanoyl)transferase] S-(3-methylbutanoyl)dihydrolipoyllysine. 4-Methyl-2-oxopentanoate + Enzyme N6-(lipoyl)lysine <=> [Dihydrolipoyllysine-residue (2-methylpropanoyl)transferase] S-(3-methylbutanoyl)dihydrolipoyllysine + CO2 (R01702, EC 1.2.4.4). Catalysed by 2-oxoisovalerate dehydrogenase E1 component subunit alpha: pdhA; 2-oxoisovalerate dehydrogenase E1 component subunit beta: AAEO81_05415.
  (beta-D-Mannuronate)n <=> (Alginate)n (R08693, EC 5.1.3.37). Catalysed by mannuronan 5-epimerase: algG (AAEO81_05580).
  L-Alanine <=> D-Alanine (R00401, EC 5.1.1.1). Catalysed by alanine racemase: alr (AAEO81_00045).
  Formate <=> CO2. Formate + NAD+ <=> H+ + CO2 + NADH (R00519, EC 1.17.1.9). Catalysed by formate dehydrogenase major subunit: fdhF (AAEO81_10855).
  4-Guanidinobutanamide <=> 4-Guanidinobutanoate. 4-Guanidinobutanamide + H2O <=> 4-Guanidinobutanoate + Ammonia (R03180, EC 3.5.1.4). Catalysed by amidase: AAEO81_19515.
  Indole <=> L-Tryptophan. L-Serine + Indole <=> L-Tryptophan + H2O (R00674, EC 4.2.1.20). Catalysed by tryptophan synthase alpha chain: trpA.
  Pyridoxal phosphate <=> Pyridoxamine phosphate. Pyridoxamine phosphate + H2O + Oxygen <=> Pyridoxal phosphate + Ammonia + Hydrogen peroxide (R00277, EC 1.4.3.5). Catalysed by pyridoxamine 5'-phosphate oxidase: pdxH.
  Pyridoxamine phosphate <=> Pyridoxamine. ATP + Pyridoxamine <=> ADP + Pyridoxamine phosphate (R02493, EC 2.7.1.35). Catalysed by pyridoxine kinase: pdxY.
  O-Phospho-L-serine <=> L-Cysteine. O-Phospho-L-serine + Hydrogen sulfide <=> L-Cysteine + Orthophosphate (R07274, EC 2.5.1.47). Catalysed by cysteine synthase: cysK.
  3-Phosphonopyruvate <=> Pyruvate. 3-Phosphonopyruvate + H2O <=> Pyruvate + Orthophosphate (R08200, EC 3.11.1.3). Catalysed by phosphonopyruvate hydrolase: AAEO81_20730.
  Thymine <=> Thymidine. Thymidine + Orthophosphate <=> Thymine + 2-Deoxy-D-ribose 1-phosphate (R01570, EC 2.4.2.4). Catalysed by thymidine phosphorylase: phnN (AAEO81_18495).
  dTTP <=> dTMP. dTTP + H2O <=> dTMP + Diphosphate (R11323, EC 3.6.1.9). Catalysed by nucleoside triphosphate diphosphatase: mazG.
  dTMP <=> Thymine. dTMP + H2O <=> Thymine + 2-Deoxy-D-ribose 1-phosphate (R12956, EC 3.2.2.10). Catalysed by pyrimidine/purine-5'-nucleotide nucleosidase: ppnN.
  Thymidine <=> dTMP. dTMP + H2O <=> Thymidine + Orthophosphate (R01569, EC 3.1.3.5). Catalysed by 5'/3'-nucleotidase: surE.
  7,8-Diaminononanoate <=> 8-Amino-7-(carboxyamino)nonanoate. 7,8-Diaminononanoate + CO2 <=> 8-Amino-7-(carboxyamino)nonanoate (R12933, EC 6.3.3.3). Catalysed by dethiobiotin synthetase: bioD.
  3-Hydroxypimeloyl-CoA <=> 3-Oxopimeloyl-CoA. 3-Hydroxypimeloyl-CoA + NAD+ <=> 3-Oxopimeloyl-CoA + NADH + H+ (R05305, EC 1.1.1.35). Catalysed by 3-hydroxyacyl-CoA dehydrogenase / enoyl-CoA hydratase / 3-hydroxybutyryl-CoA epimerase: AAEO81_11420; 3-hydroxyacyl-CoA dehydrogenase / enoyl-CoA hydratase / 3-hydroxybutyryl-CoA epimerase / enoyl-CoA isomerase: fadB.
  Biotin <=> Biotinyl-5'-AMP. ATP + Biotin <=> Diphosphate + Biotinyl-5'-AMP (R01074, EC 6.3.4.15). Catalysed by BirA family transcriptional regulator, biotin operon repressor / biotin---[acetyl-CoA-carboxylase] ligase: birA (AAEO81_03295).
  Biotinyl-5'-AMP <=> Holo-[carboxylase]. Biotinyl-5'-AMP + Apo-[carboxylase] <=> AMP + Holo-[carboxylase] (R05145, EC 6.3.4.15). Catalysed by BirA family transcriptional regulator, biotin operon repressor / biotin---[acetyl-CoA-carboxylase] ligase: birA.
  Urea <=> HCO3-. Urea + 2 H2O <=> HCO3- + 2 Ammonia (R13420, EC 3.5.1.5). Catalysed by urease subunit alpha: ureC (AAEO81_27605).
  Starch <=> Dextrin. Starch <=> Dextrin + Maltose (R02112, EC 3.2.1.1). Catalysed by maltose alpha-D-glucosyltransferase / alpha-amylase: treS (AAEO81_16485).
  Maltodextrin <=> Maltose. Maltodextrin + H2O <=> Maltose (R11262, EC 3.2.1.1). Catalysed by maltose alpha-D-glucosyltransferase / alpha-amylase: treS.
  Maltose <=> alpha,alpha-Trehalose (R01557, EC 5.4.99.16). Catalysed by maltose alpha-D-glucosyltransferase / alpha-amylase: treS.
  Maltose <=> D-Glucose. Amylose + n D-Glucose <=> n Maltose (R05196, EC 2.4.1.25). Catalysed by 4-alpha-glucanotransferase: malQ.
  Tetrahydrobiopterin <=> 4a-Hydroxytetrahydrobiopterin. L-Phenylalanine + Tetrahydrobiopterin + Oxygen <=> L-Tyrosine + 4a-Hydroxytetrahydrobiopterin (R07211, EC 1.14.16.1). Catalysed by phenylalanine-4-hydroxylase: phhA.
  O-Acetyl-L-serine <=> S-Sulfo-L-cysteine. O-Acetyl-L-serine + Thiosulfate <=> S-Sulfo-L-cysteine + Acetate (R03132, EC 2.5.1.144). Catalysed by S-sulfo-L-cysteine synthase (O-acetyl-L-serine-dependent): cysM (AAEO81_09140).
  Naringenin <=> Naringenin 7-O-beta-D-glucoside. Naringenin 7-O-beta-D-glucoside + H2O <=> Naringenin + beta-D-Glucose (R13081, EC 3.2.1.21). Catalysed by beta-glucosidase: bglX.
  (S)-4-Hydroxymandelonitrile <=> Dhurrin. Dhurrin + H2O <=> (S)-4-Hydroxymandelonitrile + beta-D-Glucose (R10035, EC 3.2.1.21). Catalysed by beta-glucosidase: bglX.
  Reduced FMN <=> Dimethylbenzimidazole. Reduced FMN + Oxygen <=> Dimethylbenzimidazole + D-Erythrose 4-phosphate + H2O (R09083, EC 1.13.11.79). Catalysed by 5,6-dimethylbenzimidazole synthase: bluB (AAEO81_09235).
  Reduced FMN <=> Prenylated FMNH2. Dimethylallyl phosphate + Reduced FMN <=> Prenylated FMNH2 + Orthophosphate (R11225, EC 2.5.1.129). Catalysed by flavin prenyltransferase: ubiX.
  2-Hydroxyhepta-2,4-dienedioate <=> 2,4-Dihydroxyhept-2-enedioate. 2-Hydroxyhepta-2,4-dienedioate + H2O <=> 2,4-Dihydroxyhept-2-enedioate (R06897, EC 4.2.1.-). Catalysed by 2-oxo-hept-3-ene-1,7-dioate hydratase: hpaH (AAEO81_16795).
  2-Oxohept-3-enedioate <=> 2,4-Dihydroxyhept-2-enedioate. 2-Oxohept-3-enedioate + H2O <=> 2,4-Dihydroxyhept-2-enedioate (R04132, EC 4.2.1.-). Catalysed by 2-oxo-hept-3-ene-1,7-dioate hydratase: hpaH.
  Formaldehyde <=> Formate. Formaldehyde + NAD+ + H2O <=> Formate + NADH + H+ (R00604, EC 1.2.1.46). Catalysed by glutathione-independent formaldehyde dehydrogenase: fdhA (AAEO81_02705).
  S-Formylglutathione <=> Formate. S-Formylglutathione + H2O <=> Formate + Glutathione (R00527, EC 3.1.2.12). Catalysed by S-formylglutathione hydrolase: fghA (AAEO81_24600).
  5,6,7,8-Tetrahydromethanopterin + Formaldehyde <=> 5,10-Methylenetetrahydromethanopterin. 5,6,7,8-Tetrahydromethanopterin + Formaldehyde <=> 5,10-Methylenetetrahydromethanopterin + H2O (R08058, EC 4.2.1.147). Catalysed by 5,6,7,8-tetrahydromethanopterin hydro-lyase: fae (AAEO81_00595).
  Propanoate <=> Propanoyl-CoA. ATP + Propanoate + CoA <=> AMP + Diphosphate + Propanoyl-CoA (R00925, EC 6.2.1.1). Catalysed by acetyl-CoA synthetase: acs.
  D-Tagatose 6-phosphate <=> D-Fructose 6-phosphate (R11623, EC 5.1.3.40). Catalysed by D-tagatose 6-phosphate 4-epimerase: AAEO81_13660.
  myo-Inositol 4-phosphate <=> myo-Inositol. myo-Inositol 4-phosphate + H2O <=> myo-Inositol + Orthophosphate (R01186, EC 3.1.3.25). Catalysed by myo-inositol-1(or 4)-monophosphatase: suhB.
  Agmatine <=> N-Carbamoylputrescine. Agmatine + H2O <=> N-Carbamoylputrescine + Ammonia (R01416, EC 3.5.3.12). Catalysed by agmatine deiminase: aguA (AAEO81_29430).
  L-Glutamate 5-semialdehyde <=> L-Glutamate. L-Glutamate 5-semialdehyde + NAD+ + H2O <=> L-Glutamate + NADH + H+ (R00245, EC 1.2.1.88). Catalysed by RHH-type transcriptional regulator, proline utilization regulon repressor / proline dehydrogenase / delta 1-pyrroline-5-carboxylate dehydrogenase: putA.
  3'-Phosphoadenylyl sulfate <=> Adenylyl sulfate. 3'-Phosphoadenylyl sulfate + H2O <=> Adenylyl sulfate + Orthophosphate (R00508, EC 3.1.3.7). Catalysed by 3'(2'), 5'-bisphosphate nucleotidase: cysQ (AAEO81_29475).
  sn-Glycerol 3-phosphate <=> Glycerol. ATP + Glycerol <=> ADP + sn-Glycerol 3-phosphate (R00847, EC 2.7.1.30). Catalysed by glycerol kinase: glpK (AAEO81_24335).
  sn-Glycerol 3-phosphate <=> Glycerone phosphate. sn-Glycerol 3-phosphate + FAD <=> Glycerone phosphate + FADH2 (R00848, EC 1.1.5.3). Catalysed by glycerol-3-phosphate dehydrogenase: glpD (AAEO81_24345).
  N-Acetyl-D-glucosamine 6-phosphate <=> D-Glucosamine 6-phosphate. N-Acetyl-D-glucosamine 6-phosphate + H2O <=> D-Glucosamine 6-phosphate + Acetate (R02059, EC 3.5.1.25). Catalysed by N-acetylglucosamine-6-phosphate deacetylase: nagA (AAEO81_25125).
  Ethanolamine <=> Acetaldehyde. Ethanolamine <=> Acetaldehyde + Ammonia (R00749, EC 4.3.1.7). Catalysed by ethanolamine ammonia-lyase small subunit: eutC (AAEO81_20810).
  CDP-diacylglycerol <=> Phosphatidylglycerophosphate. CDP-diacylglycerol + sn-Glycerol 3-phosphate <=> CMP + Phosphatidylglycerophosphate (R01801, EC 2.7.8.5). Catalysed by CDP-diacylglycerol---glycerol-3-phosphate 3-phosphatidyltransferase: pgsA (AAEO81_17540).
  D-Glucose 6-phosphate <=> D-Fructose 6-phosphate (R00771, EC 5.3.1.9). Catalysed by glucose-6-phosphate isomerase: pgi.
  Cys-Gly <=> Glycine + L-Cysteine. Cys-Gly + H2O <=> L-Cysteine + Glycine (R00899, EC 3.4.11.2). Catalysed by aminopeptidase N: pepN (AAEO81_10430).
  R-S-Cysteinylglycine <=> S-Substituted L-cysteine. R-S-Cysteinylglycine + H2O <=> S-Substituted L-cysteine + Glycine (R04951, EC 3.4.11.2). Catalysed by aminopeptidase N: pepN.
  Glutathione disulfide <=> Glutathione. 2 Glutathione + NADP+ <=> Glutathione disulfide + NADPH + H+ (R00115, EC 1.8.1.7). Catalysed by glutathione reductase (NADPH): gorA (AAEO81_17970).
  Peptide <=> L-Proline. Peptide + H2O <=> L-Proline + Peptide (R00135, EC 3.4.11.5). Catalysed by proline iminopeptidase: pip (AAEO81_28770).
  L-Asparagine <=> L-Aspartate. ATP + L-Aspartate + L-Glutamine + H2O <=> AMP + Diphosphate + L-Asparagine + L-Glutamate (R00578, EC 6.3.5.4). Catalysed by asparagine synthase (glutamine-hydrolysing): AAEO81_23655.
  ITP <=> IMP. ITP + H2O <=> IMP + Diphosphate (R00720, EC 3.6.1.66). Catalysed by XTP/dITP diphosphohydrolase: rdgB; nucleoside triphosphate diphosphatase: mazG.
  ITP <=> IDP. ATP + IDP <=> ADP + ITP (R00722, EC 2.7.4.6). Catalysed by nucleoside-diphosphate kinase: ndk.
  D-Ribose <=> D-Ribose 5-phosphate. ATP + D-Ribose <=> ADP + D-Ribose 5-phosphate (R01051, EC 2.7.1.15). Catalysed by ribokinase: rbsK (AAEO81_18835).
  ADP-ribose <=> D-Ribose 5-phosphate. ADP-ribose + H2O <=> AMP + D-Ribose 5-phosphate (R01054, EC 3.6.1.-). Catalysed by ADP compounds hydrolase: nudE (AAEO81_29480).
  Acyl-[acyl-carrier protein] <=> trans-2,3-Dehydroacyl-[acyl-carrier protein]. Acyl-[acyl-carrier protein] + NADP+ <=> trans-2,3-Dehydroacyl-[acyl-carrier protein] + NADPH + H+ (R01404, EC 1.3.1.10). Catalysed by enoyl-[acyl-carrier protein] reductase I: fabI.
  D-Xylose <=> D-Xylulose (R01432, EC 5.3.1.5). Catalysed by xylose isomerase: xylA.
  Cob(I)alamin <=> Cobamide coenzyme. ATP + Cob(I)alamin <=> Triphosphate + Cobamide coenzyme (R01492, EC 2.5.1.17). Catalysed by cob(I)alamin adenosyltransferase: cobO.
  Deoxycytidine <=> dCMP. dCMP + H2O <=> Deoxycytidine + Orthophosphate (R01664, EC 3.1.3.5). Catalysed by 5'/3'-nucleotidase: surE.
  Pyridoxal <=> Pyridoxamine. Pyridoxamine + H2O + Oxygen <=> Pyridoxal + Ammonia + Hydrogen peroxide (R01710, EC 1.4.3.5). Catalysed by pyridoxamine 5'-phosphate oxidase: pdxH.
  Pyridoxal <=> Pyridoxine. Pyridoxine + Oxygen <=> Pyridoxal + Hydrogen peroxide (R01711, EC 1.4.3.5). Catalysed by pyridoxamine 5'-phosphate oxidase: pdxH.
  (R)-S-Lactoylglutathione <=> (R)-Lactate. (R)-S-Lactoylglutathione + H2O <=> Glutathione + (R)-Lactate (R01736, EC 3.1.2.6). Catalysed by hydroxyacylglutathione hydrolase: AAEO81_05245.
  Mannitol <=> D-Mannitol 1-phosphate. D-Mannitol 1-phosphate + H2O <=> Mannitol + Orthophosphate (R02167, EC 3.1.3.22). Catalysed by mannitol-1-/sugar-/sorbitol-6-phosphatase: AAEO81_19935.
  (S)-Lactaldehyde <=> (S)-Lactate. (S)-Lactaldehyde + NAD+ + H2O <=> (S)-Lactate + NADH + H+ (R01446, EC 1.2.1.22). Catalysed by lactaldehyde dehydrogenase / glycolaldehyde dehydrogenase: aldA.
  Nicotinamide-beta-riboside <=> Nicotinamide D-ribonucleotide. Nicotinamide D-ribonucleotide + H2O <=> Nicotinamide-beta-riboside + Orthophosphate (R02323, EC 3.1.3.5). Catalysed by 5'/3'-nucleotidase: surE.
  Nicotinamide D-ribonucleotide <=> NAD+. NAD+ + H2O <=> AMP + Nicotinamide D-ribonucleotide (R00103, EC 3.6.1.22, 3.6.1.9). Catalysed by NAD+ diphosphatase: nudC; nucleoside triphosphate diphosphatase: mazG.
  Nicotinamide D-ribonucleotide <=> NAD+. ATP + Nicotinamide D-ribonucleotide <=> Diphosphate + NAD+ (R00137, EC 2.7.7.18). Catalysed by nicotinate-nucleotide adenylyltransferase: nadD.
  L-Rhamnonate <=> 2-Dehydro-3-deoxy-L-rhamnonate. L-Rhamnonate <=> 2-Dehydro-3-deoxy-L-rhamnonate + H2O (R03774, EC 4.2.1.90). Catalysed by L-rhamnonate dehydratase: rhmD (AAEO81_16745).
  Deoxyuridine <=> dUMP. dUMP + H2O <=> Deoxyuridine + Orthophosphate (R02102, EC 3.1.3.5). Catalysed by 5'/3'-nucleotidase: surE.
  Deoxyuridine <=> Uracil. Deoxyuridine + Orthophosphate <=> Uracil + 2-Deoxy-D-ribose 1-phosphate (R02484, EC 2.4.2.4). Catalysed by thymidine phosphorylase: phnN.
  (R)-S-Lactoylglutathione <=> Methylglyoxal. (R)-S-Lactoylglutathione <=> Glutathione + Methylglyoxal (R02530, EC 4.4.1.5). Catalysed by lactoylglutathione lyase: gloA (AAEO81_14995), gloA (AAEO81_17945).
  beta-D-Fructose 6-phosphate <=> alpha-D-Glucose 6-phosphate. alpha-D-Glucose 6-phosphate <=> beta-D-Fructose 6-phosphate (R02740, EC 5.3.1.9). Catalysed by glucose-6-phosphate isomerase: pgi.
  2-Deoxy-D-ribose 5-phosphate <=> D-Glyceraldehyde 3-phosphate. 2-Deoxy-D-ribose 5-phosphate <=> D-Glyceraldehyde 3-phosphate + Acetaldehyde (R01066, EC 4.1.2.4). Catalysed by deoxyribose-phosphate aldolase: deoC (AAEO81_04680), deoC (AAEO81_12050).
  2-Deoxy-D-ribose 5-phosphate <=> Deoxyribose. 2-Deoxy-D-ribose 5-phosphate + ADP <=> Deoxyribose + ATP (R02750, EC 2.7.1.15, 2.7.1.229). Catalysed by ribokinase: rbsK; deoxyribokinase: rbsK (AAEO81_12030).
  (3R)-3-Hydroxyacyl-[acyl-carrier protein] <=> trans-2,3-Dehydroacyl-[acyl-carrier protein]. (3R)-3-Hydroxyacyl-[acyl-carrier protein] <=> trans-2,3-Dehydroacyl-[acyl-carrier protein] + H2O (R10208, EC 4.2.1.59). Catalysed by 3-hydroxyacyl-[acyl-carrier protein] dehydratase / trans-2-decenoyl-[acyl-carrier protein] isomerase: fabA.
  UDP-N-acetylmuramoyl-L-alanine <=> UDP-N-acetylmuramoyl-L-alanyl-D-glutamate. ATP + UDP-N-acetylmuramoyl-L-alanine + D-Glutamate <=> ADP + Orthophosphate + UDP-N-acetylmuramoyl-L-alanyl-D-glutamate (R02783, EC 6.3.2.9). Catalysed by UDP-N-acetylmuramoylalanine--D-glutamate ligase: murD (AAEO81_06235).
  UDP-N-acetylmuramoyl-L-alanyl-gamma-D-glutamyl-L-lysine <=> UDPMurNAc(oyl-L-Ala-D-gamma-Glu-L-Lys-D-Ala-D-Ala). ATP + UDP-N-acetylmuramoyl-L-alanyl-gamma-D-glutamyl-L-lysine + D-Alanyl-D-alanine <=> ADP + Orthophosphate + UDPMurNAc(oyl-L-Ala-D-gamma-Glu-L-Lys-D-Ala-D-Ala) (R04573, EC 6.3.2.10). Catalysed by UDP-N-acetylmuramoyl-tripeptide--D-alanyl-D-alanine ligase: murF.
  UDPMurNAc(oyl-L-Ala-D-gamma-Glu-L-Lys-D-Ala-D-Ala) <=> MurAc(oyl-L-Ala-D-gamma-Glu-L-Lys-D-Ala-D-Ala)-diphospho-undecaprenol. UDPMurNAc(oyl-L-Ala-D-gamma-Glu-L-Lys-D-Ala-D-Ala) + di-trans,poly-cis-Undecaprenyl phosphate <=> UMP + MurAc(oyl-L-Ala-D-gamma-Glu-L-Lys-D-Ala-D-Ala)-diphospho-undecaprenol (R05629, EC 2.7.8.13). Catalysed by phospho-N-acetylmuramoyl-pentapeptide-transferase: mraY.
  MurAc(oyl-L-Ala-D-gamma-Glu-L-Lys-D-Ala-D-Ala)-diphospho-undecaprenol <=> Undecaprenyl-diphospho-N-acetylmuramoyl-(N-acetylglucosamine)-L-alanyl-gamma-D-glutamyl-L-lysyl-D-alanyl-D-alanine. MurAc(oyl-L-Ala-D-gamma-Glu-L-Lys-D-Ala-D-Ala)-diphospho-undecaprenol + UDP-N-acetyl-alpha-D-glucosamine <=> Undecaprenyl-diphospho-N-acetylmuramoyl-(N-acetylglucosamine)-L-alanyl-gamma-D-glutamyl-L-lysyl-D-alanyl-D-alanine + UDP (R05662, EC 2.4.1.227). Catalysed by UDP-N-acetylglucosamine--N-acetylmuramyl-(pentapeptide) pyrophosphoryl-undecaprenol N-acetylglucosamine transferase: murG.
  XTP <=> Xanthosine 5'-phosphate. XTP + H2O <=> Xanthosine 5'-phosphate + Diphosphate (R02720, EC 3.6.1.66). Catalysed by XTP/dITP diphosphohydrolase: rdgB.
  Pantetheine <=> Pantetheine 4'-phosphate. ATP + Pantetheine <=> ADP + Pantetheine 4'-phosphate (R02971, EC 2.7.1.33). Catalysed by type I pantothenate kinase: coaA.
  2-Carboxy-2,5-dihydro-5-oxofuran-2-acetate <=> 3-Carboxy-cis,cis-muconate (R03307, EC 5.5.1.2). Catalysed by 3-carboxy-cis,cis-muconate cycloisomerase: AAEO81_11625.
  3-Carboxy-cis,cis-muconate <=> 3,4-Dihydroxybenzoate. 3,4-Dihydroxybenzoate + Oxygen <=> 3-Carboxy-cis,cis-muconate (R01631, EC 1.13.11.3). Catalysed by protocatechuate 3,4-dioxygenase, alpha subunit: pcaG (AAEO81_11975), pcaG (AAEO81_16365); protocatechuate 3,4-dioxygenase, beta subunit: pcaH (AAEO81_11970), pcaH (AAEO81_16360).
  3'-AMP <=> Adenosine. 3'-AMP + H2O <=> Adenosine + Orthophosphate (R01562, EC 3.1.3.6). Catalysed by 5'/3'-nucleotidase: surE.
  3'-UMP <=> Uridine. 3'-UMP + H2O <=> Uridine + Orthophosphate (R01877, EC 3.1.3.6). Catalysed by 5'/3'-nucleotidase: surE.
  Carbamate <=> Carbamoyl phosphate. ATP + Carbamate <=> ADP + Carbamoyl phosphate (R01395, EC 6.3.5.5). Catalysed by carbamoyl-phosphate synthase large subunit: carB; carbamoyl-phosphate synthase small subunit: carA.
  Phylloquinone <=> Phylloquinol. Phylloquinone + NADH + H+ <=> Phylloquinol + NAD+ (R03816, EC 1.6.5.2). Catalysed by NAD(P)H dehydrogenase (quinone): wrbA.
  Glutaminyl-tRNA <=> L-Glutamyl-tRNA(Gln). Glutaminyl-tRNA + L-Glutamate + Orthophosphate + ADP <=> L-Glutamyl-tRNA(Gln) + L-Glutamine + ATP + H2O (R03905, EC 6.3.5.7). Catalysed by aspartyl-tRNA(Asn)/glutamyl-tRNA(Gln) amidotransferase subunit B: gatB (AAEO81_25705); aspartyl-tRNA(Asn)/glutamyl-tRNA(Gln) amidotransferase subunit C: gatC (AAEO81_25695).
  3'-CMP <=> Cytidine. 3'-CMP + H2O <=> Cytidine + Orthophosphate (R02370, EC 3.1.3.6). Catalysed by 5'/3'-nucleotidase: surE.
  3-Hydroxyisovaleryl-CoA <=> 3-Methylcrotonyl-CoA. 3-Hydroxyisovaleryl-CoA <=> 3-Methylcrotonyl-CoA + H2O (R04137, EC 4.2.1.17). Catalysed by 3-hydroxyacyl-CoA dehydrogenase / enoyl-CoA hydratase / 3-hydroxybutyryl-CoA epimerase: AAEO81_11420; 3-hydroxyacyl-CoA dehydrogenase / enoyl-CoA hydratase / 3-hydroxybutyryl-CoA epimerase / enoyl-CoA isomerase: fadB.
  (2S,3S)-3-Hydroxy-2-methylbutanoyl-CoA <=> 2-Methylacetoacetyl-CoA. (2S,3S)-3-Hydroxy-2-methylbutanoyl-CoA + NAD+ <=> 2-Methylacetoacetyl-CoA + NADH + H+ (R04203, EC 1.1.1.35). Catalysed by 3-hydroxyacyl-CoA dehydrogenase / enoyl-CoA hydratase / 3-hydroxybutyryl-CoA epimerase: AAEO81_11420; 3-hydroxyacyl-CoA dehydrogenase / enoyl-CoA hydratase / 3-hydroxybutyryl-CoA epimerase / enoyl-CoA isomerase: fadB.
  (2S,3S)-3-Hydroxy-2-methylbutanoyl-CoA <=> 2-Methylbut-2-enoyl-CoA. (2S,3S)-3-Hydroxy-2-methylbutanoyl-CoA <=> 2-Methylbut-2-enoyl-CoA + H2O (R04204, EC 4.2.1.17). Catalysed by 3-hydroxyacyl-CoA dehydrogenase / enoyl-CoA hydratase / 3-hydroxybutyryl-CoA epimerase: AAEO81_11420; 3-hydroxyacyl-CoA dehydrogenase / enoyl-CoA hydratase / 3-hydroxybutyryl-CoA epimerase / enoyl-CoA isomerase: fadB.
  4-Carboxy-4-hydroxy-2-oxoadipate <=> (1E)-4-Oxobut-1-ene-1,2,4-tricarboxylate. 4-Carboxy-4-hydroxy-2-oxoadipate <=> (1E)-4-Oxobut-1-ene-1,2,4-tricarboxylate + H2O (R04478, EC 4.2.1.83). Catalysed by 4-oxalomesaconate hydratase: galB (AAEO81_16260), galB (AAEO81_20315).
  Se-Methyl-L-selenocysteine <=> Methaneselenol. Se-Methyl-L-selenocysteine + H2O <=> Pyruvate + Ammonia + Methaneselenol (R09366, EC 4.4.1.1). Catalysed by cystathionine gamma-lyase: AAEO81_17040.
  Selenohomocysteine <=> L-Selenomethionine. Selenohomocysteine + 5-Methyltetrahydropteroyltri-L-glutamate <=> L-Selenomethionine + Tetrahydropteroyltri-L-glutamate (R09365, EC 2.1.1.13). Catalysed by 5-methyltetrahydrofolate--homocysteine methyltransferase: metH.
  L-Selenomethionine <=> Methaneselenol. L-Selenomethionine + H2O <=> Methaneselenol + Ammonia + 2-Oxobutanoate (R04770, EC 4.4.1.1). Catalysed by cystathionine gamma-lyase: AAEO81_17040.
  Guanosine 3'-phosphate <=> Guanosine. Guanosine 3'-phosphate + H2O <=> Guanosine + Orthophosphate (R02148, EC 3.1.3.6). Catalysed by 5'/3'-nucleotidase: surE.
  cis-2-Chloro-4-carboxymethylenebut-2-en-1,4-olide <=> 2-Chloromaleylacetate. cis-2-Chloro-4-carboxymethylenebut-2-en-1,4-olide + H2O <=> 2-Chloromaleylacetate (R05511, EC 3.1.1.45). Catalysed by carboxymethylenebutenolidase: AAEO81_18370.
  D-Galactarate <=> 5-Dehydro-4-deoxy-D-glucarate. D-Galactarate <=> 5-Dehydro-4-deoxy-D-glucarate + H2O (R05608, EC 4.2.1.42). Catalysed by galactarate dehydratase: garD (AAEO81_25780).
  Cobalt-precorrin 3 <=> Cobalt-precorrin 4. Cobalt-precorrin 3 + S-Adenosyl-L-methionine <=> Cobalt-precorrin 4 + S-Adenosyl-L-homocysteine (R05809, EC 2.1.1.131). Catalysed by cobalt-precorrin 5A hydrolase / cobalt-factor III methyltransferase / precorrin-3B C17-methyltransferase: cobJ.
  4-Fluoromuconolactone <=> 2-Maleylacetate. 4-Fluoromuconolactone + H2O <=> 2-Maleylacetate + Hydrofluoric acid (R08121, EC 3.1.1.45). Catalysed by carboxymethylenebutenolidase: AAEO81_18370.
  1D-chiro-Inositol <=> 1-Keto-D-chiro-inositol. 1D-chiro-Inositol + NAD+ <=> 1-Keto-D-chiro-inositol + NADH + H+ (R09951, EC 1.1.1.369). Catalysed by myo-inositol 2-dehydrogenase / D-chiro-inositol 1-dehydrogenase: iolG.
  Linamarin <=> Acetone cyanohydrin. Linamarin + H2O <=> Acetone cyanohydrin + beta-D-Glucose (R10040, EC 3.2.1.21). Catalysed by beta-glucosidase: bglX.
  (S)-2-Aminobutanoate <=> gamma-L-Glutamyl-L-2-aminobutyrate. ATP + L-Glutamate + (S)-2-Aminobutanoate <=> ADP + Orthophosphate + gamma-L-Glutamyl-L-2-aminobutyrate (R10993, EC 6.3.2.2). Catalysed by glutamate---cysteine ligase: gshA.
  gamma-L-Glutamyl-L-2-aminobutyrate <=> Ophthalmate. ATP + gamma-L-Glutamyl-L-2-aminobutyrate + Glycine <=> ADP + Orthophosphate + Ophthalmate (R10994, EC 6.3.2.3). Catalysed by glutathione synthase: gshB.
  Acyl-[acyl-carrier protein] <=> Acyl phosphate. Acyl-[acyl-carrier protein] + Orthophosphate <=> Acyl phosphate + Acyl-carrier protein (R12240, EC 2.3.1.274). Catalysed by phosphate acyltransferase: plsX (AAEO81_09920).
  Daidzin <=> Daidzein. Daidzin + H2O <=> Daidzein + beta-D-Glucose (R13051, EC 3.2.1.21). Catalysed by beta-glucosidase: bglX.

Other genes on the map
  ccoN (AAEO81_21115): cytochrome c oxidase cbb3-type subunit I [K00404; EC 7.1.1.9]
  ccoO (AAEO81_21120): cytochrome c oxidase cbb3-type subunit II [K00405]
  ccoP (AAEO81_21130): cytochrome c oxidase cbb3-type subunit III [K00406]
  petA (AAEO81_06145): ubiquinol-cytochrome c reductase iron-sulfur subunit [K00411; EC 7.1.1.8]
  cydX (AAEO81_19775): cytochrome bd-I ubiquinol oxidase subunit X [K00424; EC 7.1.1.7]
  desA (AAEO81_01740): stearoyl-CoA desaturase (Delta-9 desaturase) [K00507; EC 1.14.19.1]
  atpB (AAEO81_00785): F-type H+-transporting ATPase subunit a [K02108]
  atpE (AAEO81_00780): F-type H+-transporting ATPase subunit c [K02110]
  atpA (AAEO81_00765): F-type H+/Na+-transporting ATPase subunit alpha [K02111; EC 7.1.2.2, 7.2.2.1]
  atpD (AAEO81_00755): F-type H+/Na+-transporting ATPase subunit beta [K02112; EC 7.1.2.2, 7.2.2.1]
  atpG (AAEO81_00760): F-type H+-transporting ATPase subunit gamma [K02115]
  ctaD (AAEO81_01270): cytochrome c oxidase subunit I [K02274; EC 7.1.1.9]
  coxB (AAEO81_01275): cytochrome c oxidase subunit II [K02275; EC 7.1.1.9]
  cyoD (AAEO81_25500): cytochrome o ubiquinol oxidase subunit IV [K02300]
  rfaP (AAEO81_28160): lipopolysaccharide core heptose(I) kinase [K02848; EC 2.7.1.235]
  mtgA (AAEO81_02145): peptidoglycan glycosyltransferase [K03814; EC 2.4.99.28]
  mrcB (AAEO81_04700): penicillin-binding protein 1B [K05365; EC 2.4.99.28, 3.4.16.4]
  pbpC (AAEO81_27325): penicillin-binding protein 1C [K05367; EC 2.4.99.28]
  mrdA (AAEO81_03865): penicillin-binding protein 2 [K05515; EC 3.4.16.4]
  mrdA (AAEO81_15080): penicillin-binding protein 2 [K05515; EC 3.4.16.4]

Modules complete in this genome
  Valine/isoleucine biosynthesis, pyruvate => valine / 2-oxobutanoate => isoleucine (M00019)
  Cysteine biosynthesis, serine => cysteine (M00021)
  Shikimate pathway, phosphoenolpyruvate + erythrose-4P => chorismate (M00022)
  Tryptophan biosynthesis, chorismate => tryptophan (M00023)
  Phenylalanine biosynthesis, chorismate => phenylpyruvate => phenylalanine (M00024)
  Histidine biosynthesis, PRPP => histidine (M00026)
  De novo purine biosynthesis, PRPP + glutamine => IMP (M00048)
  Adenine ribonucleotide biosynthesis, IMP => ADP,ATP (M00049)
  Guanine ribonucleotide biosynthesis, IMP => GDP,GTP (M00050)
  Cytochrome c oxidase, cbb3-type (M00156)
  Leucine degradation, leucine => acetoacetate + acetyl-CoA (M00036)
  beta-Oxidation, acyl-CoA synthesis (M00086)
  CMP-KDO biosynthesis, ribulose-5P => CMP-KDO (M00063)
  NADH:quinone oxidoreductase, prokaryotes (M00144)
  Succinate dehydrogenase, prokaryotes (M00149)
  Citrate cycle, first carbon oxidation, oxaloacetate => 2-oxoglutarate (M00010)
  Citrate cycle, second carbon oxidation, 2-oxoglutarate => oxaloacetate (M00011)
  Glycolysis, core module involving three-carbon compounds (M00002)
  Gluconeogenesis, oxaloacetate => fructose-6P (M00003)
  PRPP biosynthesis, ribose-5P => PRPP (M00005)
  Pentose phosphate pathway, oxidative phase, glucose-6P => ribulose-5P (M00006)
  Ubiquinone biosynthesis, prokaryotes, chorismate (+ polyprenyl-PP) => ubiquinol (M00117)
  Glutathione biosynthesis, glutamate => glutathione (M00118)
  Pentose phosphate pathway, non-oxidative phase, fructose-6P => ribose-5P (M00007)
  Entner-Doudoroff pathway, glucose-6P => glyceraldehyde-3P + pyruvate (M00008)
  Lysine biosynthesis, succinyl-DAP pathway, aspartate => lysine (M00016)
  Coenzyme A biosynthesis, pantothenate => CoA (M00120)
  Heme biosynthesis, plants and bacteria, glutamate => heme (M00121)
  Cobalamin biosynthesis, cobyrinate a,c-diamide => cobalamin (M00122)
  Biotin biosynthesis, pimeloyl-ACP/CoA => biotin (M00123)
  Pyridoxal phosphate biosynthesis, erythrose-4P => pyridoxal-P (M00124)
  Assimilatory sulfate reduction, sulfate => H2S (M00176)
  Cytochrome bc1 complex respiratory unit (M00151)
  Cytochrome c oxidase, prokaryotes (M00155)
  UDP-Glc biosynthesis, Glc => UDP-Glc (M00549)
  Galactonate degradation, De Ley-Doudoroff pathway, galactonate => glycerate-3P (M00552)
  Dissimilatory nitrate reduction, nitrate => ammonia (M00530)
  Isoleucine biosynthesis, threonine => 2-oxobutanoate => isoleucine (M00570)
  Pimeloyl-ACP biosynthesis, BioC-BioH pathway, malonyl-ACP => pimeloyl-ACP (M00572)
  F-type ATPase, prokaryotes and chloroplasts (M00157)
  Leucine biosynthesis, 2-oxoisovalerate => 2-oxoisocaproate (M00432)
  Fatty acid biosynthesis, elongation (M00083)
  Pyruvate oxidation, pyruvate => acetyl-CoA (M00307)
  beta-Oxidation (M00087)
  Phosphatidylethanolamine (PE) biosynthesis, PA => PS => PE (M00093)
  dTDP-L-Rha biosynthesis, Glc-1P => dTDP-L-Rha (M00793)
  Arginine succinyltransferase pathway, arginine => glutamate (M00879)
  Lipoic acid biosynthesis, plants and bacteria, octanoyl-ACP => dihydrolipoyl-E2/H (M00881)
  Pyrimidine deoxyribonucleotide biosynthesis, UDP => dTTP (M00938)
  Betaine degradation, bacteria, betaine => pyruvate (M00975)
  Proline degradation, proline => glutamate (M00970)
  UDP-GlcNAc biosynthesis, prokaryotes, Fru-6P => UDP-GlcNAc (M00909)
  UDP-MurNAc biosynthesis, Fru-6P => UDP-MurNAc (M00995)
  PreQ1 biosynthesis, GTP => 7-Aminomethyl-7-deazaguanine (M00988)
  UDP-GlcA/GalA biosynthesis, UDP-Glc => UDP-GlcA => UDP-GalA (M00999)
  UDP-MurNAc biosynthesis, anhMurNAc => UDP-MurNAc (M00996)
  Methylcitrate cycle (M00982)
  GDP-D-Rha biosynthesis, GDP-Man => GDP-D-Rha (M01018)
